One subsystem of Achromobacter xylosoxidans EHC_G1409 (cristalzucsd/Achromobacter_xylosoxidans), a genome-scale metabolic model of Achromobacter xylosoxidans: 17 reactions and 18 genes.
The model file names no subsystems; reactions are grouped by the subsystem or pathway that their identifiers have in BiGG, VMH, KEGG or MetaCyc, so a group may be only a fragment of its pathway.

1. Allantoinase, EC 3.5.2.5
   H2O + Allantoin → H+ + Allantoate  (cytoplasm)
   Genes: fig|222.369.peg.1032

2. Allantoate amidinohydrolase
   2 H+ + H2O + Allantoate → Ammonium + S-ureidoglycine + CO2  (cytoplasm)
   Genes: fig|222.369.peg.3980

3. Ureidoglycine aminohydrolase
   H2O + S-ureidoglycine → Ammonium + (-)-Ureidoglycolate  (cytoplasm)

4. Ureidoglycolate hydrolase, EC 3.5.3.19, 3.5.1.116
   2 H+ + H2O + (-)-Ureidoglycolate → Glyoxylate + 2 Ammonium + CO2  (cytoplasm)

5. Cyanate aminohydrolase, EC 4.2.1.104
   3 H+ + Cyanate + Bicarbonate → Ammonium + 2 CO2  (cytoplasm)
   Genes: fig|222.369.peg.2350

6. Carbamate kinase, EC 2.7.2.2
   Ammonium + ATP + CO2 ⇌ 2 H+ + ADP + Carbamoyl phosphate  (cytoplasm)
   Genes: fig|222.369.peg.4794

7. Nitric oxide dioxygenase, EC 1.14.12.17
   2 O2 + 2 Nitric oxide + Nicotinamide adenine dinucleotide phosphate - reduced → H+ + Nicotinamide adenine dinucleotide phosphate + 2 Nitrate  (cytoplasm)
   Genes: fig|222.369.peg.5110

8. Nitrate reductase (NADH), EC 1.7.1.2
   H+ + Nicotinamide adenine dinucleotide - reduced + Nitrate ⇌ Nicotinamide adenine dinucleotide + H2O + Nitrite  (cytoplasm)
   Genes: fig|222.369.peg.760 and fig|222.369.peg.760

9. Nitrate reductase (NADH), EC 1.7.1.4
   5 H+ + 3 Nicotinamide adenine dinucleotide phosphate - reduced + Nitrite ⇌ Ammonium + 3 Nicotinamide adenine dinucleotide phosphate + 2 H2O  (cytoplasm)
   Genes: fig|222.369.peg.757 and fig|222.369.peg.758

10. Nitric oxide dioxygenase, EC 1.14.12.17
   2 O2 + 2 Nitric oxide + Nicotinamide adenine dinucleotide - reduced → H+ + Nicotinamide adenine dinucleotide + 2 Nitrate  (cytoplasm)
   Genes: fig|222.369.peg.5110

11. Phenethylamine oxidase, EC 1.4.3.4, 1.4.3.22, 1.4.3.21, 1.4.3.6
   Phenethylamine + H2O + O2 → Ammonium + Phenylacetaldehyde + Hydrogen peroxide  (periplasm)

12. Oxamate transcarbamoylase, EC 2.1.3.5
   Phosphate + Oxalureate → Oxamate + Carbamoyl phosphate  (cytoplasm)
   Genes: fig|222.369.peg.2106

13. Formamidase, EC 3.5.1.49
   H2O + Formamide → Ammonium + Formate  (cytoplasm)
   Genes: fig|222.369.peg.5531

14. Urea carboxylase, EC 6.3.4.6
   Urea + ATP + Bicarbonate ⇌ H+ + ADP + Phosphate + Allophanate  (cytoplasm)
   Genes: fig|222.369.peg.4875

15. Allophanate hydrolase, EC 3.5.1.54
   3 H+ + H2O + Allophanate ⇌ 2 Ammonium + 2 CO2  (cytoplasm)
   Genes: ((fig|222.369.peg.5236 or fig|222.369.peg.193) and (fig|222.369.peg.192 or fig|222.369.peg.5235)) or fig|222.369.peg.4874

16. Nitrate reductase (Ubiquinol-8)
   H2O [periplasm] + Nitrite [periplasm] + Ubiquinone-8 [cytoplasm] ⇌ Ubiquinol-8 [cytoplasm] + Nitrate [periplasm]

17. NADH:flavorubredoxin oxidoreductase, EC 1.7.1.14
   H+ + 2 Nitric oxide + Nicotinamide adenine dinucleotide - reduced → Nicotinamide adenine dinucleotide + Nitrous oxide + H2O  (cytoplasm)
   Genes: fig|222.369.peg.4507 and fig|222.369.peg.5685

Genes: fig|222.369.peg.1032, fig|222.369.peg.2350, fig|222.369.peg.4794, fig|222.369.peg.5110, fig|222.369.peg.2106, fig|222.369.peg.5531, fig|222.369.peg.4875, fig|222.369.peg.5236, fig|222.369.peg.193, fig|222.369.peg.192, fig|222.369.peg.5235, fig|222.369.peg.4874, fig|222.369.peg.760, fig|222.369.peg.757, fig|222.369.peg.758, fig|222.369.peg.3980, fig|222.369.peg.4507, fig|222.369.peg.5685

Subsystem: Nitrogen metabolism